glutaryl-CoA degradation in an organism or community that the file does not name
Subsystem of filtered-Reactions.tbl (DriesClose/Validation-PaRMMoSaHN), a genome-scale metabolic model of an organism or community that the file does not name. It holds 22 reactions and 4 genes.

1. Acetyl-CoA:acetyl-CoA C-acetyltransferase, EC 2.3.1.16, 2.3.1.9
   2 Acetyl-CoA ⇌ CoA + Acetoacetyl-CoA  (cytosol)
   Genes: EGBHEG_13825 or EGBHEG_24725
   KEGG R00238; MetaNetX MNXR95194

2. (S)-3-Hydroxybutanoyl-CoA:NAD+ oxidoreductase, EC 1.1.1.35
   NAD + (S)-3-Hydroxybutyryl-CoA ⇌ H+ + NADH + Acetoacetyl-CoA  (cytosol)
   Genes: EGBHEG_23535
   KEGG R01975; MetaNetX MNXR100541

3. butanoyl-CoA:acetyl-CoA C-butanoyltransferase, EC 2.3.1.9, 2.3.1.16
   Acetyl-CoA + Butyryl-CoA ⇌ CoA + 3-Oxohexanoyl-CoA  (cytosol)
   Genes: EGBHEG_13825 or EGBHEG_24725
   KEGG R01177; MetaNetX MNXR95196

4. (S)-Hydroxyhexanoyl-CoA:NAD+ oxidoreductase, EC 1.1.1.35
   NAD + (S)-Hydroxyhexanoyl-CoA ⇌ H+ + NADH + 3-Oxohexanoyl-CoA  (cytosol)
   Genes: EGBHEG_23535
   KEGG R04748; MetaNetX MNXR100543

5. Glutaryl-CoA:(acceptor) 2,3-oxidoreductase (decarboxylating), EC 1.3.8.6
   H+ + FAD + Glutaryl-CoA → CO2 + Crotonyl-CoA + FADH2  (cytosol)
   Genes: EGBHEG_05725
   KEGG R02487; MetaNetX MNXR100293

6. (S)-3-Hydroxyhexadecanoyl-CoA:NAD+ oxidoreductase, EC 1.1.1.35
   NAD + (S)-3-Hydroxyhexadecanoyl-CoA ⇌ H+ + NADH + 3-Oxopalmitoyl-CoA  (cytosol)
   Genes: EGBHEG_23535
   KEGG R04737; MetaNetX MNXR100548

7. (S)-3-Hydroxydodecanoyl-CoA:NAD+ oxidoreductase, EC 1.1.1.35
   NAD + (S)-3-Hydroxydodecanoyl-CoA ⇌ H+ + NADH + 3-Oxododecanoyl-CoA  (cytosol)
   Genes: EGBHEG_23535
   KEGG R04741; MetaNetX MNXR100546

8. (S)-Hydroxydecanoyl-CoA:NAD+ oxidoreductase, EC 1.1.1.35
   NAD + (S)-Hydroxydecanoyl-CoA ⇌ H+ + NADH + 3-Oxodecanoyl-CoA  (cytosol)
   Genes: EGBHEG_23535
   KEGG R04743; MetaNetX MNXR100545

9. (S)-Hydroxyoctanoyl-CoA:NAD+ oxidoreductase, EC 1.1.1.35
   NAD + (S)-Hydroxyoctanoyl-CoA ⇌ H+ + NADH + 3-Oxooctanoyl-CoA  (cytosol)
   Genes: EGBHEG_23535
   KEGG R04745; MetaNetX MNXR100544

10. 3alpha,7alpha,24-trihydroxy-5beta-cholestanoyl-CoA:NAD+ oxidoreductase, EC 1.1.1.35
   NAD + 3alpha,7alpha,24-Trihydroxy-5beta-cholestanoyl-CoA ⇌ H+ + NADH + 3alpha,7alpha-Dihydroxy-5beta-24-oxocholestanoyl-CoA  (cytosol)
   Genes: EGBHEG_23535
   KEGG R04810; MetaNetX MNXR109134

11. 3alpha,7alpha,12alpha,24-tetrahydroxy-5beta-cholestanoyl-CoA:NAD+ oxidoreductase, EC 1.1.1.35
   NAD + 3alpha,7alpha,12alpha,24-Tetrahydroxy-5beta-cholestanoyl-CoA ⇌ H+ + NADH + 3alpha,7alpha,12alpha-Trihydroxy-5beta-24-oxocholestanoyl-CoA  (cytosol)
   Genes: EGBHEG_23535
   KEGG R04812; MetaNetX MNXR109136

12. 3alpha,7alpha,12alpha,24-tetrahydroxy-5beta-cholestanoyl-CoA:NAD+ oxidoreductase, EC 1.1.1.35
   NAD + (24R,25R)-3alpha,7alpha,12alpha,24-Tetrahydroxy-5beta-cholestan-26- oyl-CoA ⇌ H+ + NADH + 3alpha,7alpha,12alpha-Trihydroxy-5beta-24-oxocholestanoyl-CoA  (cytosol)
   Genes: EGBHEG_23535

13. (3S)-3-Hydroxyacyl-CoA:NAD+ oxidoreductase, EC 1.1.1.35
   NAD + (Hydroxymethylphenyl)succinyl-CoA ⇌ H+ + NADH + Benzoylsuccinyl-CoA  (cytosol)
   Genes: EGBHEG_23535
   KEGG R05575; MetaNetX MNXR109693

14. (S)-3-hydroxyacyl-CoA:NAD+ oxidoreductase, EC 1.1.1.35
   H+ + NADH + 3-Oxoadipyl-CoA → NAD + (3S)-3-Hydroxyadipyl-CoA  (cytosol)
   Genes: EGBHEG_23535
   KEGG R06941; MetaNetX MNXR100555

15. (3S)-3-Hydroxyacyl-CoA:NAD+ oxidoreductase, EC 1.1.1.35
   NAD + (S)-3-Hydroxyacyl-CoA ⇌ H+ + NADH + 3-Oxoacyl-CoA  (cytosol)
   Genes: EGBHEG_23535
   KEGG R01778; MetaNetX MNXR100551

16. (S)-3-Hydroxytetradecanoyl-CoA:NAD+ oxidoreductase, EC 1.1.1.35
   H+ + NADH + 3-Oxotetradecanoyl-CoA → NAD + (S)-3-Hydroxytetradecanoyl-CoA  (cytosol)
   Genes: EGBHEG_23535
   KEGG R04739; MetaNetX MNXR100547

17. rxn07680, EC 1.1.1.35
   NAD + 3-Hydroxy-OPC8-CoA ⇌ H+ + NADH + 3-Oxo-OPC8-CoA  (cytosol)
   Genes: EGBHEG_23535
   KEGG R07890; MetaNetX MNXR111473

18. rxn07684, EC 1.1.1.35
   NAD + 3-Hydroxy-OPC6-CoA ⇌ H+ + NADH + 3-Oxo-OPC6-CoA  (cytosol)
   Genes: EGBHEG_23535
   KEGG R07894; MetaNetX MNXR111477

19. rxn07688, EC 1.1.1.35
   NAD + 3-Hydroxy-OPC4-CoA ⇌ H+ + NADH + 3-Oxo-OPC4-CoA  (cytosol)
   Genes: EGBHEG_23535
   KEGG R07898; MetaNetX MNXR111481

20. 3-hydroxy-5-methylhex-4-enoyl-CoA:NAD+ oxidoreductase, EC 1.1.1.35
   NAD + 3-Hydroxy-5-methylhex-4-enoyl-CoA ⇌ H+ + NADH + 5-Methyl-3-oxo-4-hexenoyl-CoA  (cytosol)
   Genes: EGBHEG_23535
   KEGG R08094; MetaNetX MNXR111673

21. 3-hydroxyacyl-CoA dehydrogenase (3-oxooctadecanoyl-CoA), EC 1.1.1.35
   NAD + (S)-3-Hydroxyoctadecanoyl-CoA → H+ + NADH + 3-Oxostearoyl-CoA  (cytosol)
   Genes: EGBHEG_23535

22. 3-Hydroxy-2-methylpropanoate:NAD+ oxidoreductase, EC 1.1.1.35
   NAD + (2R)-3-hydroxy-2-methylpropanoate ⇌ H+ + NADH + (2S)-2-methyl-3-oxopropanoate  (cytosol)
   Genes: EGBHEG_23535

Genes: EGBHEG_13825, EGBHEG_24725, EGBHEG_23535, EGBHEG_05725